# Cardiolipin Biosynthesis CL(i-15:0/i-15:0/i-20:0/a-21:0) (PW539860)

Organism: Mus musculus
Category: Metabolic
Propagated by homology from PW453033

## Reactions among these elements
1. Dihydroxyacetone phosphate + NADH => Glycerol 3-phosphate + NAD; catalyst: Glycerol-3-phosphate dehydrogenase [NAD(+)], cytoplasmic (Gpd1)
2. Isopentadecanoyl-CoA + Glycerol 3-phosphate => Coenzyme A + LysoPA(i-15:0/0:0); catalyst: Glycerol-3-phosphate acyltransferase

## Proteins
Glycerol-3-phosphate dehydrogenase [NAD(+)], cytoplasmic (Gpd1, P13707); Glycerol-3-phosphate dehydrogenase [NAD(+)], cytoplasmic (Gpd1, Q5DTS5); 1-Acyl-sn-glycerol-3-phosphate acyltransferase epsilon (Agpat5, Q9D1E8); 1-acyl-sn-glycerol-3-phosphate acyltransferase epsilon (Agpat5, Q8CGN6); Phosphatidate cytidylyltransferase 2 (Cds2, Q99L43); Phosphatidate cytidylyltransferase 2 (Cds2, Q6NSU1); CDP-diacylglycerol--glycerol-3-phosphate 3-phosphatidyltransferase, mitochondrial (Pgs1, Q8BHF7); CDP-diacylglycerol--glycerol-3-phosphate 3-phosphatidyltransferase, mitochondrial (Pgs1, Q8R4R7); Phosphatidylglycerophosphatase and protein-tyrosine phosphatase 1 (Ptpmt1, Q66GT5); Phosphatidylglycerophosphatase and protein-tyrosine phosphatase 1 (Ptpmt1, Q9D622); Glycerol-3-phosphate acyltransferase; Cardiolipin synthase

## Genes in the diagram
Gpam, Crls1

## Metabolites
CDP-DG(i-15:0/i-15:0); CDP-DG(i-20:0/a-21:0); Coenzyme A; Cytidine monophosphate; Cytidine triphosphate; Dihydroxyacetone phosphate; Glycerol 3-phosphate; Hydrogen Ion; Isopentadecanoyl-CoA; LysoPA(i-15:0/0:0); NAD; NADH; PA(i-15:0/i-15:0); PG(16:0/16:0); Phosphate; Pyrophosphate; Water

## Summary
Cardiolipin (CL) is an important component of the inner mitochondrial membrane where it constitutes about 20% of the total lipid composition. It is essential for the optimal function of numerous enzymes that are involved in mitochondrial energy metabolism (Wikipedia). Cardiolipin biosynthesis occurs mainly in the mitochondria, but there also exists an alternative synthesis route for CDP-diacylglycerol that takes place in the endoplasmic reticulum. This second route may supplement this pathway. All membrane-localized enzymes are coloured dark green in the image. First, dihydroxyacetone phosphate (or glycerone phosphate) from glycolysis is used by the cytosolic enzyme glycerol-3-phosphate dehydrogenase [NAD(+)] to synthesize sn-glycerol 3-phosphate. Second, the mitochondrial outer membrane enzyme glycerol-3-phosphate acyltransferase esterifies an acyl-group to the sn-1 position of sn-glycerol 3-phosphate to form 1-acyl-sn-glycerol 3-phosphate (lysophosphatidic acid or LPA). Third, the enzyme 1-acyl-sn-glycerol-3-phosphate acyltransferase converts LPA into phosphatidic acid (PA or 1,2-diacyl-sn-glycerol 3-phosphate) by esterifying an acyl-group to the sn-2 position of the glycerol backbone. PA is then transferred to the inner mitochondrial membrane to continue cardiolipin synthesis. Fourth, magnesium-dependent phosphatidate cytidylyltransferase catalyzes the conversion of PA into CDP-diacylglycerol. Fifth, CDP-diacylglycerol--glycerol-3-phosphate 3-phosphatidyltransferase synthesizes phosphatidylglycerophosphate (PGP). Sixth, phosphatidylglycerophosphatase and protein-tyrosine phosphatase dephosphorylates PGP to form phosphatidylglycerol (PG). Last, cardiolipin synthase catalyzes the synthesis of cardiolipin by transferring a phosphatidyl group from a second CDP-diacylglycerol to PG. It requires a divalent metal cation cofactor.